Cofactor and Prosthetic Group Metabolism in an organism or community that the file does not name
Subsystem of G177_carveme (liaochen1988/Deep_learning_metabolomics_Sergei), a genome-scale metabolic model of an organism or community that the file does not name. It holds 4 reactions and 2 genes.
The model file names no subsystems; reactions are grouped by the subsystem or pathway that their identifiers have in BiGG, VMH, KEGG or MetaCyc, so a group may be only a fragment of its pathway.

1. 4-(cytidine 5'-diphospho)-2-C-methyl-D-erythritol kinase
   4-(cytidine 5'-diphospho)-2-C-methyl-D-erythritol + ATP → 2-phospho-4-(cytidine 5'-diphospho)-2-C-methyl-D-erythritol + ADP + H+  (cytosol)

2. Dephospho-CoA kinase
   ATP + Dephospho-CoA → ADP + CoA + H+  (cytosol)

3. Pyridoxal kinase
   ATP + Pyridoxal → ADP + Pyridoxal 5'-phosphate + H+  (cytosol)

4. Hydrogen peroxide reductase (thioredoxin), EC 1.11.1.15, 1.11.1.16
   Hydrogen peroxide + Reduced thioredoxin → 2 H2O + Oxidized thioredoxin  (cytosol)
   Genes: PFFPKHCH_01037 or PFFPKHCH_01355